Glycerophospholipid metabolism in Serratia liquefaciens
Subsystem of Serratia_liquefaciens_S38_bc38__testmultiplegenomes_RAST_fbamodel_SEED_model (TheMEMOLab/SalmonMicrobialGenomeAtlas_SMGA), a genome-scale metabolic model of Serratia liquefaciens. It holds 6 reactions and 8 genes.
The model file names no subsystems; reactions are grouped by the subsystem or pathway that their identifiers have in BiGG, VMH, KEGG or MetaCyc, so a group may be only a fragment of its pathway.

reaction | equation | compartment | EC | gene rule | PMID
rxn00758_c0: sn-Glycero-3-phosphocholine glycerophosphohydrolase | H2O + Glycerophosphocholine => H+ + Glycerol-3-phosphate + Choline | cytosol_0 | 3.1.4.2, 3.1.4.46 | Serratia_liquefaciens_S38_bc38__testmultiplegenomes.RAST.CDS.2127 or Serratia_liquefaciens_S38_bc38__testmultiplegenomes.RAST.CDS.2788 | -
rxn00612_c0: sn-Glycerol-3-phosphate:NADP+ 2-oxidoreductase | NADP + Glycerol-3-phosphate <=> NADPH + H+ + Glycerone-phosphate | cytosol_0 | 1.1.1.94 | Serratia_liquefaciens_S38_bc38__testmultiplegenomes.RAST.CDS.3141 | -
rxn00611_c0: sn-Glycerol-3-phosphate:NAD+ 2-oxidoreductase | NAD + Glycerol-3-phosphate <=> NADH + H+ + Glycerone-phosphate | cytosol_0 | 1.1.1.8, 1.1.1.94 | Serratia_liquefaciens_S38_bc38__testmultiplegenomes.RAST.CDS.3141 | -
rxn00616_c0: sn-Glycerol-3-phosphate:(acceptor) 2-oxidoreductase | FAD + H+ + Glycerol-3-phosphate <=> Glycerone-phosphate + FADH2 | cytosol_0 | 1.1.5.3, 1.1.99.5 | Serratia_liquefaciens_S38_bc38__testmultiplegenomes.RAST.CDS.2832 or Serratia_liquefaciens_S38_bc38__testmultiplegenomes.RAST.CDS.2831 or Serratia_liquefaciens_S38_bc38__testmultiplegenomes.RAST.CDS.3293 | -
rxn01073_c0: sn-Glycero-3-phosphoethanolamine glycerophosphohydrolase | H2O + Glycerophosphoethanolamine => H+ + Glycerol-3-phosphate + Aminoethanol | cytosol_0 | 3.1.4.2, 3.1.4.46 | Serratia_liquefaciens_S38_bc38__testmultiplegenomes.RAST.CDS.2788 or Serratia_liquefaciens_S38_bc38__testmultiplegenomes.RAST.CDS.2127 | -
rxn00539_c0: ethanolamine ammonia lyase acetaldehyde forming | Aminoethanol => NH3 + Acetaldehyde | cytosol_0 | 4.3.1.7 | Serratia_liquefaciens_S38_bc38__testmultiplegenomes.RAST.CDS.4430 or Serratia_liquefaciens_S38_bc38__testmultiplegenomes.RAST.CDS.4429 | -